KBase model GCF_000024285.1: Terpenoid backbone biosynthesis
Organism: Alicyclobacillus acidocaldarius subsp. acidocaldarius DSM 446
13 reactions and 12 genes.
The model file names no subsystems; reactions are grouped by the subsystem or pathway that their identifiers have in BiGG, VMH, KEGG or MetaCyc, so a group may be only a fragment of its pathway.

1. dimethyallyl diphosphate:NADP+ oxidoreductase (rxn04996_c0), EC 1.17.1.2
   NADPH + H+ + 1-Hydroxy-2-methyl-2-butenyl 4-diphosphate → H2O + NADP + DMAPP  (cytosol)
   Genes: AACI_RS04975

2. Isopentenyl-diphosphate delta3-delta2-isomerase (rxn00830_c0), EC 5.3.3.2
   Isopentenyldiphosphate ⇌ DMAPP  (cytosol)
   Genes: AACI_RS00095 or AACI_RS12085

3. Dimethylallyl-diphosphate:isopentenyl-diphosphate (rxn01213_c0), EC 2.5.1.1
   Isopentenyldiphosphate + DMAPP → PPi + H+ + Geranyldiphosphate  (cytosol)
   Genes: AACI_RS08740 and AACI_RS13975

4. Geranyl-diphosphate:isopentenyl-diphosphate geranyltrans-transferase (rxn01466_c0), EC 2.5.1.10
   Isopentenyldiphosphate + Geranyldiphosphate → PPi + H+ + Farnesyldiphosphate  (cytosol)
   Genes: AACI_RS08740 and AACI_RS13975

5. trans,trans-Farnesyl-diphosphate:isopentenyl-diphosphate farnesyltranstransferase (rxn01486_c0), EC 2.5.1.29
   Isopentenyldiphosphate + Farnesyldiphosphate → PPi + H+ + Geranylgeranyl diphosphate  (cytosol)
   Genes: AACI_RS13975 or AACI_RS08320 or AACI_RS08330

6. Undecaprenyl diphosphate synthase (rxn09345_c0), EC 2.5.1.31
   8 Isopentenyldiphosphate + Farnesyldiphosphate ⇌ 8 PPi + 8 H+ + Bactoprenyl diphosphate  (cytosol)
   Genes: AACI_RS07055

7. 1-Deoxy-D-xylulose-5-phosphate isomeroreductase (rxn03958_c0), EC 1.1.1.267
   NADP + 2-C-methyl-D-erythritol4-phosphate ⇌ NADPH + H+ + 1-deoxy-D-xylulose5-phosphate  (cytosol)
   Genes: AACI_RS07065

8. 1-hydroxy-2-methyl-2-(E)-butenyl 4-diphosphate reductase (dmpp) (rxn08352_c0), EC 1.17.1.2
   NADH + H+ + 1-Hydroxy-2-methyl-2-butenyl 4-diphosphate → H2O + NAD + DMAPP  (cytosol)
   Genes: AACI_RS04975

9. isopentenyl-diphosphate:NAD+ oxidoreductase (rxn08756_c0), EC 1.17.1.2
   NADH + H+ + 1-Hydroxy-2-methyl-2-butenyl 4-diphosphate → H2O + NAD + Isopentenyldiphosphate  (cytosol)
   Genes: AACI_RS04975

10. CTP: 2-C-Methyl-D-erythritol 4-phosphate cytidylyltransferase (rxn03907_c0), EC 2.7.7.60
   CTP + 2-C-methyl-D-erythritol4-phosphate ⇌ PPi + 4--cytidine5-diphospho-2-C-methyl-D-erythritol  (cytosol)
   Genes: AACI_RS13565

11. ATP:4-(Cytidine 5'-diphospho)-2-C-methyl-D-erythritol 2-phosphotransferase (rxn03908_c0), EC 2.7.1.148
   ATP + 4--cytidine5-diphospho-2-C-methyl-D-erythritol ⇌ ADP + H+ + 2-phospho-4--cytidine5-diphospho-2-C-methyl-D-erythritol  (cytosol)
   Genes: AACI_RS00890

12. 2-Phospho-4-(cytidine 5'-diphospho)-2-C-methyl-D-erythritol CMP-lyase (cyclizing) (rxn03910_c0), EC 4.6.1.12
   2-phospho-4--cytidine5-diphospho-2-C-methyl-D-erythritol ⇌ CMP + 2-C-methyl-D-erythritol2-4-cyclodiphosphate  (cytosol)
   Genes: AACI_RS13560

13. isopentenyl-diphosphate:NAD(P)+ oxidoreductase (rxn04113_c0), EC 1.17.1.2
   NADPH + H+ + 1-Hydroxy-2-methyl-2-butenyl 4-diphosphate → H2O + NADP + Isopentenyldiphosphate  (cytosol)
   Genes: AACI_RS04975

Genes: AACI_RS04975, AACI_RS13975, AACI_RS08320, AACI_RS08330, AACI_RS07065, AACI_RS00095, AACI_RS12085, AACI_RS13560, AACI_RS00890, AACI_RS13565, AACI_RS08740, AACI_RS07055